A KEGG organism pathway
Organism: Mannheimia varigena USDA-ARS-USMARC-1296 (Prokaryotes > Bacteria > other Gammaproteobacteria > Mannheimia)
Genes are placed on KEGG's reference pathway by orthology. The organism may not use every step.

Reaction sequence 1
1. 5-(2-Hydroxyethyl)-4-methylthiazole => 4-Methyl-5-(2-phosphooxyethyl)thiazole. ATP + 5-(2-Hydroxyethyl)-4-methylthiazole <=> ADP + 4-Methyl-5-(2-phosphooxyethyl)thiazole (R04448, EC 2.7.1.50). Catalysed by hydroxyethylthiazole kinase: X808_4520.
2. New starting compound: 4-Amino-5-hydroxymethyl-2-methylpyrimidine => 4-Amino-2-methyl-5-(phosphooxymethyl)pyrimidine. ATP + 4-Amino-5-hydroxymethyl-2-methylpyrimidine <=> ADP + 4-Amino-2-methyl-5-(phosphooxymethyl)pyrimidine (R03471, EC 2.7.1.49). Catalysed by hydroxymethylpyrimidine kinase / phosphomethylpyrimidine kinase / thiamine-phosphate diphosphorylase: X808_4490.
3. 4-Amino-2-methyl-5-(phosphooxymethyl)pyrimidine => 4-Amino-5-hydroxymethyl-2-methylpyrimidine diphosphate. ATP + 4-Amino-2-methyl-5-(phosphooxymethyl)pyrimidine <=> ADP + 4-Amino-5-hydroxymethyl-2-methylpyrimidine diphosphate (R04509, EC 2.7.4.7). Catalysed by hydroxymethylpyrimidine kinase / phosphomethylpyrimidine kinase / thiamine-phosphate diphosphorylase: X808_4490.
4. 4-Amino-5-hydroxymethyl-2-methylpyrimidine diphosphate + 4-Methyl-5-(2-phosphooxyethyl)thiazole => Thiamin monophosphate. 4-Amino-5-hydroxymethyl-2-methylpyrimidine diphosphate + 4-Methyl-5-(2-phosphooxyethyl)thiazole <=> Diphosphate + Thiamin monophosphate (R03223, EC 2.5.1.3). Catalysed by hydroxymethylpyrimidine kinase / phosphomethylpyrimidine kinase / thiamine-phosphate diphosphorylase: X808_4490.

Further reactions
  Adenylyl-[sulfur-carrier protein] => Thiocarboxy-[sulfur-carrier protein]. [Enzyme]-S-sulfanylcysteine + Adenylyl-[sulfur-carrier protein] + Reduced acceptor <=> AMP + Thiocarboxy-[sulfur-carrier protein] + [Enzyme]-cysteine + Acceptor (R07461, EC 2.8.1.4). Catalysed by tRNA uracil 4-sulfurtransferase: X808_7040.
  4-Amino-5-hydroxymethyl-2-methylpyrimidine diphosphate + 2-(2-Carboxy-4-methylthiazol-5-yl)ethyl phosphate => Thiamin monophosphate. 4-Amino-5-hydroxymethyl-2-methylpyrimidine diphosphate + 2-(2-Carboxy-4-methylthiazol-5-yl)ethyl phosphate <=> Thiamin monophosphate + Diphosphate + CO2 (R10712, EC 2.5.1.3). Catalysed by hydroxymethylpyrimidine kinase / phosphomethylpyrimidine kinase / thiamine-phosphate diphosphorylase: X808_4490.
  Thiamin monophosphate => Thiamin diphosphate. ATP + Thiamin monophosphate <=> ADP + Thiamin diphosphate (R00617, EC 2.7.4.16). Catalysed by thiamine-monophosphate kinase: X808_6080.
  Thiamin monophosphate => Thiamine. Thiamin monophosphate + H2O <=> Thiamine + Orthophosphate (R02135, EC 3.1.3.1, 3.1.3.100). Catalysed by alkaline phosphatase: X808_19670; ribosome biogenesis GTPase / thiamine phosphate phosphatase: X808_16970.
  Thiamin diphosphate => Thiamin monophosphate. Thiamin diphosphate + H2O <=> Thiamin monophosphate + Orthophosphate (R00615, EC 3.6.1.-). Catalysed by ribosome biogenesis GTPase / thiamine phosphate phosphatase: X808_16970.
  Thiamin diphosphate => Thiamin triphosphate. Thiamin diphosphate + ADP <=> Thiamin triphosphate + AMP (R11319, EC 2.7.4.3). Catalysed by adenylate kinase: X808_4950.
  D-Glyceraldehyde 3-phosphate + Pyruvate => 1-Deoxy-D-xylulose 5-phosphate. Pyruvate + D-Glyceraldehyde 3-phosphate <=> 1-Deoxy-D-xylulose 5-phosphate + CO2 (R05636, EC 2.2.1.7). Catalysed by 1-deoxy-D-xylulose-5-phosphate synthase: X808_16270.
  [Enzyme]-cysteine + L-Cysteine => [Enzyme]-S-sulfanylcysteine. [Enzyme]-cysteine + L-Cysteine <=> [Enzyme]-S-sulfanylcysteine + L-Alanine (R07460, EC 2.8.1.7). Catalysed by cysteine desulfurase: X808_13470.

Name of this pathway: Thiamine metabolism - Mannheimia varigena USDA-ARS-USMARC-1296
KEGG pathway mvi00730
Class: Metabolism > Metabolism of cofactors and vitamins

Modules complete in this genome
  Thiamine salvage pathway, HMP/HET => TMP (M00899)
